# Metabolic pathways - Cupriavidus taiwanensis (part 2 of 10)
KEGG pathway cti01100
Organism: Cupriavidus taiwanensis (Prokaryotes > Bacteria > Betaproteobacteria > Cupriavidus)
Derived from the reference map by orthology, which does not show that the pathway is active here.

## De novo purine biosynthesis, PRPP + glutamine => IMP (module M00048, complete in this genome)
2. 5-Phosphoribosylamine <=> 5'-Phosphoribosylglycinamide. ATP + 5-Phosphoribosylamine + Glycine <=> ADP + Orthophosphate + 5'-Phosphoribosylglycinamide (R04144, EC 6.3.4.13). Catalysed by phosphoribosylamine---glycine ligase: purD (RALTA_A0858).
3. 5'-Phosphoribosylglycinamide <=> 5'-Phosphoribosyl-N-formylglycinamide. 10-Formyltetrahydrofolate + 5'-Phosphoribosylglycinamide <=> Tetrahydrofolate + 5'-Phosphoribosyl-N-formylglycinamide (R04325, EC 2.1.2.2). Catalysed by phosphoribosylglycinamide formyltransferase 1: purN (RALTA_A2517). Alternatively: Formate + ATP + 5'-Phosphoribosylglycinamide <=> ADP + Orthophosphate + 5'-Phosphoribosyl-N-formylglycinamide (R06974, EC 6.3.1.21). Catalysed by phosphoribosylglycinamide formyltransferase 2: purT (RALTA_A1591).
4. 5'-Phosphoribosyl-N-formylglycinamide <=> 2-(Formamido)-N1-(5'-phosphoribosyl)acetamidine. ATP + 5'-Phosphoribosyl-N-formylglycinamide + L-Glutamine + H2O <=> ADP + Orthophosphate + 2-(Formamido)-N1-(5'-phosphoribosyl)acetamidine + L-Glutamate (R04463, EC 6.3.5.3). Catalysed by phosphoribosylformylglycinamidine synthase: purL (RALTA_A1453).
5. 2-(Formamido)-N1-(5'-phosphoribosyl)acetamidine <=> Aminoimidazole ribotide. ATP + 2-(Formamido)-N1-(5'-phosphoribosyl)acetamidine <=> ADP + Orthophosphate + Aminoimidazole ribotide (R04208, EC 6.3.3.1). Catalysed by phosphoribosylformylglycinamidine cyclo-ligase: purM (RALTA_A2552).
6. Aminoimidazole ribotide <=> 5-Carboxyamino-1-(5-phospho-D-ribosyl)imidazole. ATP + Aminoimidazole ribotide + HCO3- <=> ADP + Orthophosphate + 5-Carboxyamino-1-(5-phospho-D-ribosyl)imidazole (R07404, EC 6.3.4.18). Catalysed by 5-(carboxyamino)imidazole ribonucleotide synthase: purK (RALTA_A0527).
7. 5-Carboxyamino-1-(5-phospho-D-ribosyl)imidazole <=> 1-(5-Phospho-D-ribosyl)-5-amino-4-imidazolecarboxylate (R07405, EC 5.4.99.18). Catalysed by 5-(carboxyamino)imidazole ribonucleotide mutase: purE (RALTA_A0526).
8. 1-(5-Phospho-D-ribosyl)-5-amino-4-imidazolecarboxylate <=> 1-(5'-Phosphoribosyl)-5-amino-4-(N-succinocarboxamide)-imidazole. ATP + 1-(5-Phospho-D-ribosyl)-5-amino-4-imidazolecarboxylate + L-Aspartate <=> ADP + Orthophosphate + 1-(5'-Phosphoribosyl)-5-amino-4-(N-succinocarboxamide)-imidazole (R04591, EC 6.3.2.6). Catalysed by phosphoribosylaminoimidazole-succinocarboxamide synthase: purC (RALTA_A0525).
9. 1-(5'-Phosphoribosyl)-5-amino-4-(N-succinocarboxamide)-imidazole <=> 1-(5'-Phosphoribosyl)-5-amino-4-imidazolecarboxamide. 1-(5'-Phosphoribosyl)-5-amino-4-(N-succinocarboxamide)-imidazole <=> Fumarate + 1-(5'-Phosphoribosyl)-5-amino-4-imidazolecarboxamide (R04559, EC 4.3.2.2). Catalysed by adenylosuccinate lyase: purB (RALTA_A2600).
10. 1-(5'-Phosphoribosyl)-5-amino-4-imidazolecarboxamide <=> 1-(5'-Phosphoribosyl)-5-formamido-4-imidazolecarboxamide. 10-Formyltetrahydrofolate + 1-(5'-Phosphoribosyl)-5-amino-4-imidazolecarboxamide <=> Tetrahydrofolate + 1-(5'-Phosphoribosyl)-5-formamido-4-imidazolecarboxamide (R04560, EC 2.1.2.3). Catalysed by phosphoribosylaminoimidazolecarboxamide formyltransferase / IMP cyclohydrolase: purH (RALTA_A0457).
11. 1-(5'-Phosphoribosyl)-5-formamido-4-imidazolecarboxamide <=> IMP. IMP + H2O <=> 1-(5'-Phosphoribosyl)-5-formamido-4-imidazolecarboxamide (R01127, EC 3.5.4.10). Catalysed by phosphoribosylaminoimidazolecarboxamide formyltransferase / IMP cyclohydrolase: purH.

## Valine/isoleucine biosynthesis, pyruvate => valine / 2-oxobutanoate => isoleucine (module M00019, complete in this genome)
1. Pyruvate <=> (S)-2-Acetolactate. (S)-2-Acetolactate + CO2 <=> 2 Pyruvate (R00226, EC 2.2.1.6). Catalysed by acetolactate synthase I/II/III large subunit: ilvI1 (RALTA_A1019), ilvG2 (RALTA_A1425), ilvG1 (RALTA_A1770), RALTA_B0384, RALTA_B0571, ilvI2 (pRALTA_0396); acetolactate synthase I/III small subunit: ilvH (RALTA_A1020).
2. (S)-2-Acetolactate <=> 3-Hydroxy-3-methyl-2-oxobutanoic acid (R05071, EC 1.1.1.86). Catalysed by ketol-acid reductoisomerase: ilvC (RALTA_A1021).
3. 3-Hydroxy-3-methyl-2-oxobutanoic acid => (R)-2,3-Dihydroxy-3-methylbutanoate. (R)-2,3-Dihydroxy-3-methylbutanoate + NADP+ <=> 3-Hydroxy-3-methyl-2-oxobutanoic acid + NADPH + H+ (R04440, EC 1.1.1.86). Catalysed by ketol-acid reductoisomerase: ilvC.
- Alternative to steps 2-3: (S)-2-Acetolactate => (R)-2,3-Dihydroxy-3-methylbutanoate. (R)-2,3-Dihydroxy-3-methylbutanoate + NADP+ <=> (S)-2-Acetolactate + NADPH + H+ (R04439, EC 1.1.1.86). Catalysed by ketol-acid reductoisomerase: ilvC.
4. (R)-2,3-Dihydroxy-3-methylbutanoate <=> 3-Methyl-2-oxobutanoic acid. (R)-2,3-Dihydroxy-3-methylbutanoate <=> 3-Methyl-2-oxobutanoic acid + H2O (R04441, EC 4.2.1.9). Catalysed by dihydroxy-acid dehydratase: ilvD (RALTA_A2461), ilvD (RALTA_B0295).
5. 3-Methyl-2-oxobutanoic acid <=> L-Valine. L-Valine + 2-Oxoglutarate <=> 3-Methyl-2-oxobutanoic acid + L-Glutamate (R01214, EC 2.6.1.42). Catalysed by branched-chain amino acid aminotransferase: ilvE (RALTA_A0516), RALTA_A1402.
6. New starting compound: 2-Oxobutanoate <=> (S)-2-Aceto-2-hydroxybutanoate. Pyruvate + 2-Oxobutanoate <=> (S)-2-Aceto-2-hydroxybutanoate + CO2 (R08648, EC 2.2.1.6). Catalysed by acetolactate synthase I/II/III large subunit: ilvI1, ilvG2, ilvG1, RALTA_B0384, RALTA_B0571, ilvI2; acetolactate synthase I/III small subunit: ilvH.
7. (S)-2-Aceto-2-hydroxybutanoate <=> (R)-3-Hydroxy-3-methyl-2-oxopentanoate (R05069, EC 1.1.1.86). Catalysed by ketol-acid reductoisomerase: ilvC.
8. (R)-3-Hydroxy-3-methyl-2-oxopentanoate => (R)-2,3-Dihydroxy-3-methylpentanoate. (R)-2,3-Dihydroxy-3-methylpentanoate + NADP+ <=> (R)-3-Hydroxy-3-methyl-2-oxopentanoate + NADPH + H+ (R05068, EC 1.1.1.86). Catalysed by ketol-acid reductoisomerase: ilvC.
9. (R)-2,3-Dihydroxy-3-methylpentanoate <=> (S)-3-Methyl-2-oxopentanoic acid. (R)-2,3-Dihydroxy-3-methylpentanoate <=> (S)-3-Methyl-2-oxopentanoic acid + H2O (R05070, EC 4.2.1.9). Catalysed by dihydroxy-acid dehydratase: ilvD.
10. (S)-3-Methyl-2-oxopentanoic acid <=> L-Isoleucine. L-Isoleucine + 2-Oxoglutarate <=> (S)-3-Methyl-2-oxopentanoic acid + L-Glutamate (R02199, EC 2.6.1.42). Catalysed by branched-chain amino acid aminotransferase: ilvE, RALTA_A1402.

## Heme biosynthesis, plants and bacteria, glutamate => heme (module M00121, complete in this genome)
1. L-Glutamate <=> L-Glutamyl-tRNA(Glu). tRNA(Glu) + L-Glutamate + ATP <=> L-Glutamyl-tRNA(Glu) + Diphosphate + AMP (R05578, EC 6.1.1.17). Catalysed by glutamyl-tRNA synthetase: gltX (RALTA_A1946).
2. L-Glutamyl-tRNA(Glu) <=> (S)-4-Amino-5-oxopentanoate. L-Glutamyl-tRNA(Glu) + NADPH + H+ <=> (S)-4-Amino-5-oxopentanoate + tRNA(Glu) + NADP+ (R04109, EC 1.2.1.70). Catalysed by glutamyl-tRNA reductase: hemA (RALTA_A2794).
3. (S)-4-Amino-5-oxopentanoate <=> 5-Aminolevulinate. 5-Aminolevulinate <=> (S)-4-Amino-5-oxopentanoate (R02272, EC 5.4.3.8). Catalysed by glutamate-1-semialdehyde 2,1-aminomutase: hemL (RALTA_A0720).
4. 5-Aminolevulinate <=> Porphobilinogen. 2 5-Aminolevulinate <=> Porphobilinogen + 2 H2O (R00036, EC 4.2.1.24). Catalysed by porphobilinogen synthase: hemB (RALTA_A2913).
5. Porphobilinogen <=> Hydroxymethylbilane. 4 Porphobilinogen + H2O <=> Hydroxymethylbilane + 4 Ammonia (R00084, EC 2.5.1.61). Catalysed by hydroxymethylbilane synthase: hemC (RALTA_A2402).
6. Hydroxymethylbilane <=> Uroporphyrinogen III. Hydroxymethylbilane <=> Uroporphyrinogen III + H2O (R03165, EC 4.2.1.75). Catalysed by uroporphyrinogen III methyltransferase / synthase: RALTA_A2401.
7. Uroporphyrinogen III <=> Coproporphyrinogen III. Uroporphyrinogen III <=> Coproporphyrinogen III + 4 CO2 (R03197, EC 4.1.1.37). Catalysed by uroporphyrinogen decarboxylase: hemE (RALTA_A3088).
8. Coproporphyrinogen III <=> Protoporphyrinogen IX. Coproporphyrinogen III + Oxygen <=> Protoporphyrinogen IX + 2 CO2 + 2 H2O (R03220, EC 1.3.3.3). Catalysed by coproporphyrinogen III oxidase: hemF (RALTA_A0857). Alternatively: Coproporphyrinogen III + 2 S-Adenosyl-L-methionine <=> Protoporphyrinogen IX + 2 CO2 + 2 L-Methionine + 2 5'-Deoxyadenosine (R06895, EC 1.3.98.3). Catalysed by oxygen-independent coproporphyrinogen III oxidase: hemN (RALTA_A3070).
9. Protoporphyrinogen IX <=> Protoporphyrin. Protoporphyrinogen IX + 3 Acceptor <=> Protoporphyrin + 3 Reduced acceptor (R12605, EC 1.3.99.-). Catalysed by protoporphyrinogen IX oxidase: Conserved hypothetical protein (RALTA_A2611).
10. Protoporphyrin <=> Heme. Protoporphyrin + Fe2+ <=> Heme + 2 H+ (R00310, EC 4.98.1.1). Catalysed by protoporphyrin/coproporphyrin ferrochelatase: hemH (RALTA_A1114).

## Lysine biosynthesis, succinyl-DAP pathway, aspartate => lysine (module M00016, complete in this genome)
1. L-Aspartate <=> 4-Phospho-L-aspartate. ATP + L-Aspartate <=> ADP + 4-Phospho-L-aspartate (R00480, EC 2.7.2.4). Catalysed by aspartate kinase: lysC (RALTA_A1203).
2. 4-Phospho-L-aspartate <=> L-Aspartate 4-semialdehyde. L-Aspartate 4-semialdehyde + Orthophosphate + NADP+ <=> 4-Phospho-L-aspartate + NADPH + H+ (R02291, EC 1.2.1.11). Catalysed by aspartate-semialdehyde dehydrogenase: asd (RALTA_A2116).
3. L-Aspartate 4-semialdehyde <=> (2S,4S)-4-Hydroxy-2,3,4,5-tetrahydrodipicolinate. L-Aspartate 4-semialdehyde + Pyruvate <=> (2S,4S)-4-Hydroxy-2,3,4,5-tetrahydrodipicolinate + H2O (R10147, EC 4.3.3.7). Catalysed by 4-hydroxy-tetrahydrodipicolinate synthase: dapA (RALTA_A1181).
4. (2S,4S)-4-Hydroxy-2,3,4,5-tetrahydrodipicolinate <=> 2,3,4,5-Tetrahydrodipicolinate. 2,3,4,5-Tetrahydrodipicolinate + NAD+ + H2O <=> (2S,4S)-4-Hydroxy-2,3,4,5-tetrahydrodipicolinate + NADH + H+ (R04198, EC 1.17.1.8). Catalysed by 4-hydroxy-tetrahydrodipicolinate reductase: dapB (RALTA_A2616), RALTA_A2804. Alternatively: 2,3,4,5-Tetrahydrodipicolinate + NADP+ + H2O <=> (2S,4S)-4-Hydroxy-2,3,4,5-tetrahydrodipicolinate + NADPH + H+ (R04199, EC 1.17.1.8). Catalysed by 4-hydroxy-tetrahydrodipicolinate reductase: dapB, RALTA_A2804.
5. 2,3,4,5-Tetrahydrodipicolinate <=> N-Succinyl-2-L-amino-6-oxoheptanedioate. Succinyl-CoA + 2,3,4,5-Tetrahydrodipicolinate + H2O <=> CoA + N-Succinyl-2-L-amino-6-oxoheptanedioate (R04365, EC 2.3.1.117). Catalysed by 2,3,4,5-tetrahydropyridine-2,6-dicarboxylate N-succinyltransferase: dapD (RALTA_A1702).
6. N-Succinyl-2-L-amino-6-oxoheptanedioate <=> N-Succinyl-LL-2,6-diaminoheptanedioate. N-Succinyl-LL-2,6-diaminoheptanedioate + 2-Oxoglutarate <=> N-Succinyl-2-L-amino-6-oxoheptanedioate + L-Glutamate (R04475, EC 2.6.1.17). Catalysed by acetylornithine/N-succinyldiaminopimelate aminotransferase: argM (RALTA_A2499); N-succinyldiaminopimelate aminotransferase: RALTA_A1701.
7. N-Succinyl-LL-2,6-diaminoheptanedioate <=> LL-2,6-Diaminoheptanedioate. N-Succinyl-LL-2,6-diaminoheptanedioate + H2O <=> Succinate + LL-2,6-Diaminoheptanedioate (R02734, EC 3.5.1.18). Catalysed by succinyl-diaminopimelate desuccinylase: dapE (RALTA_A1705).
8. LL-2,6-Diaminoheptanedioate <=> meso-2,6-Diaminoheptanedioate (R02735, EC 5.1.1.7). Catalysed by diaminopimelate epimerase: dapF (RALTA_A0171).
9. meso-2,6-Diaminoheptanedioate <=> L-Lysine. meso-2,6-Diaminoheptanedioate <=> L-Lysine + CO2 (R00451, EC 4.1.1.20). Catalysed by diaminopimelate decarboxylase: lysA (RALTA_A2903).

## Cobalamin biosynthesis, cobyrinate a,c-diamide => cobalamin (module M00122, complete in this genome)
1. Cob(II)yrinate a,c diamide <=> Adenosyl cobyrinate a,c diamide. 2 ATP + 2 Cob(II)yrinate a,c diamide + [Reduced NADPH---hemoprotein reductase] <=> 2 Triphosphate + 2 Adenosyl cobyrinate a,c diamide + [Oxidized NADPH---hemoprotein reductase] (R12184, EC 2.5.1.17). Catalysed by cob(I)alamin adenosyltransferase: RALTA_A2565; cob(I)alamin adenosyltransferase: btuR (RALTA_A2443).
2. Adenosyl cobyrinate a,c diamide <=> Adenosyl cobyrinate hexaamide. Adenosyl cobyrinate a,c diamide + 4 L-Glutamine + 4 ATP + 4 H2O <=> Adenosyl cobyrinate hexaamide + 4 L-Glutamate + 4 Orthophosphate + 4 ADP (R05225, EC 6.3.5.10). Catalysed by adenosylcobyric acid synthase: cobQ (RALTA_A2435).
3. Adenosyl cobyrinate hexaamide <=> Adenosyl cobinamide. ATP + Adenosyl cobyrinate hexaamide + (R)-1-Aminopropan-2-ol <=> ADP + Orthophosphate + Adenosyl cobinamide (R07302, EC 6.3.1.10). Catalysed by cobalamin biosynthesis protein CobC: cobD (RALTA_A2438); adenosylcobinamide-phosphate synthase: RALTA_A2204, cbiB (RALTA_A2437).
4. Adenosyl cobinamide <=> Adenosyl cobinamide phosphate. Adenosyl cobinamide + ATP <=> Adenosyl cobinamide phosphate + ADP (R05221, EC 2.7.1.156). Catalysed by adenosylcobinamide kinase / adenosylcobinamide-phosphate guanylyltransferase: cobU (RALTA_A2436). Alternatively: Adenosyl cobinamide + GTP <=> Adenosyl cobinamide phosphate + GDP (R06558, EC 2.7.1.156). Catalysed by adenosylcobinamide kinase / adenosylcobinamide-phosphate guanylyltransferase: cobU.
- Alternative to steps 3-4: Adenosyl cobyrinate hexaamide <=> Adenosyl cobinamide phosphate. Adenosyl cobyrinate hexaamide + D-1-Aminopropan-2-ol O-phosphate + ATP <=> Adenosyl cobinamide phosphate + ADP + Orthophosphate (R06529, EC 6.3.1.10). Catalysed by cobalamin biosynthesis protein CobC: cobD; adenosylcobinamide-phosphate synthase: RALTA_A2204, cbiB.
5. Adenosyl cobinamide phosphate <=> Adenosine-GDP-cobinamide. Adenosyl cobinamide phosphate + GTP <=> Adenosine-GDP-cobinamide + Diphosphate (R05222, EC 2.7.7.62). Catalysed by adenosylcobinamide kinase / adenosylcobinamide-phosphate guanylyltransferase: cobU.
6. New starting compound: Dimethylbenzimidazole <=> N1-(5-Phospho-alpha-D-ribosyl)-5,6-dimethylbenzimidazole. Nicotinate D-ribonucleotide + Dimethylbenzimidazole <=> Nicotinate + N1-(5-Phospho-alpha-D-ribosyl)-5,6-dimethylbenzimidazole + H+ (R04148, EC 2.4.2.21). Catalysed by nicotinate-nucleotide--dimethylbenzimidazole phosphoribosyltransferase: cobT1 (RALTA_A2442).
7. N1-(5-Phospho-alpha-D-ribosyl)-5,6-dimethylbenzimidazole <=> alpha-Ribazole. N1-(5-Phospho-alpha-D-ribosyl)-5,6-dimethylbenzimidazole + H2O <=> alpha-Ribazole + Orthophosphate (R04594, EC 3.1.3.73). Catalysed by alpha-ribazole phosphatase: cobC (RALTA_A2440).
8. Adenosine-GDP-cobinamide + alpha-Ribazole <=> Cobamide coenzyme. Cobamide coenzyme + GMP <=> Adenosine-GDP-cobinamide + alpha-Ribazole (R05223, EC 2.7.8.26). Catalysed by adenosylcobinamide-GDP ribazoletransferase: cobS1 (RALTA_A2441).

## Histidine biosynthesis, PRPP => histidine (module M00026, complete in this genome)
1. 5-Phospho-alpha-D-ribose 1-diphosphate <=> 1-(5-Phospho-D-ribosyl)-ATP. 1-(5-Phospho-D-ribosyl)-ATP + Diphosphate <=> ATP + 5-Phospho-alpha-D-ribose 1-diphosphate (R01071, EC 2.4.2.17). Catalysed by ATP phosphoribosyltransferase: hisG (RALTA_A2876); ATP phosphoribosyltransferase regulatory subunit: hisZ (RALTA_A1899).
2. 1-(5-Phospho-D-ribosyl)-ATP <=> Phosphoribosyl-AMP. 1-(5-Phospho-D-ribosyl)-ATP + H2O <=> Phosphoribosyl-AMP + Diphosphate (R04035, EC 3.6.1.31). Catalysed by phosphoribosyl-ATP pyrophosphohydrolase: hisE (RALTA_A2867).
3. Phosphoribosyl-AMP <=> 5-(5-Phospho-D-ribosylaminoformimino)-1-(5-phosphoribosyl)-imidazole-4-carboxamide. Phosphoribosyl-AMP + H2O <=> 5-(5-Phospho-D-ribosylaminoformimino)-1-(5-phosphoribosyl)-imidazole-4-carboxamide (R04037, EC 3.5.4.19). Catalysed by phosphoribosyl-AMP cyclohydrolase: hisI (RALTA_A2868).
4. 5-(5-Phospho-D-ribosylaminoformimino)-1-(5-phosphoribosyl)-imidazole-4-carboxamide <=> N-(5'-Phospho-D-1'-ribulosylformimino)-5-amino-1-(5''-phospho-D-ribosyl)-4-imidazolecarboxamide (R04640, EC 5.3.1.16). Catalysed by phosphoribosylformimino-5-aminoimidazole carboxamide ribotide isomerase: hisA (RALTA_A2870).
5. N-(5'-Phospho-D-1'-ribulosylformimino)-5-amino-1-(5''-phospho-D-ribosyl)-4-imidazolecarboxamide <=> D-erythro-1-(Imidazol-4-yl)glycerol 3-phosphate. N-(5'-Phospho-D-1'-ribulosylformimino)-5-amino-1-(5''-phospho-D-ribosyl)-4-imidazolecarboxamide + L-Glutamine <=> D-erythro-1-(Imidazol-4-yl)glycerol 3-phosphate + 1-(5'-Phosphoribosyl)-5-amino-4-imidazolecarboxamide + L-Glutamate (R04558, EC 4.3.2.10). Catalysed by imidazole glycerol-phosphate synthase subunit HisF: hisF (RALTA_A2869); imidazole glycerol-phosphate synthase subunit HisH: hisH (RALTA_A2871).
6. D-erythro-1-(Imidazol-4-yl)glycerol 3-phosphate <=> 3-(Imidazol-4-yl)-2-oxopropyl phosphate. D-erythro-1-(Imidazol-4-yl)glycerol 3-phosphate <=> 3-(Imidazol-4-yl)-2-oxopropyl phosphate + H2O (R03457, EC 4.2.1.19). Catalysed by imidazoleglycerol-phosphate dehydratase: hisB (RALTA_A2873).
7. 3-(Imidazol-4-yl)-2-oxopropyl phosphate <=> L-Histidinol phosphate. L-Histidinol phosphate + 2-Oxoglutarate <=> 3-(Imidazol-4-yl)-2-oxopropyl phosphate + L-Glutamate (R03243, EC 2.6.1.9). Catalysed by histidinol-phosphate aminotransferase: hisC (RALTA_A0774), hisC1 (RALTA_A2874), pRALTA_0395.
8. L-Histidinol phosphate <=> L-Histidinol. Reaction R03013. No gene is listed for this step.
9. L-Histidinol <=> L-Histidinal. L-Histidinol + NAD+ <=> L-Histidinal + NADH + H+ (R03012, EC 1.1.1.23). Catalysed by histidinol dehydrogenase: hisD (RALTA_A2875).
10. L-Histidinal <=> L-Histidine. L-Histidinal + H2O + NAD+ <=> L-Histidine + NADH + H+ (R01163, EC 1.1.1.23). Catalysed by histidinol dehydrogenase: hisD.

## Leucine degradation, leucine => acetoacetate + acetyl-CoA (module M00036, complete in this genome)
1. L-Leucine <=> 4-Methyl-2-oxopentanoate. L-Leucine + 2-Oxoglutarate <=> 4-Methyl-2-oxopentanoate + L-Glutamate (R01090, EC 2.6.1.42). Catalysed by branched-chain amino acid aminotransferase: ilvE, RALTA_A1402.
2. 4-Methyl-2-oxopentanoate + Enzyme N6-(lipoyl)lysine => [Dihydrolipoyllysine-residue (2-methylpropanoyl)transferase] S-(3-methylbutanoyl)dihydrolipoyllysine. 4-Methyl-2-oxopentanoate + Thiamin diphosphate <=> 3-Methyl-1-hydroxybutyl-ThPP + CO2 (R07601, EC 1.2.4.4). Catalysed by 2-oxoisovalerate dehydrogenase E1 component subunit alpha: RALTA_B2009; 2-oxoisovalerate dehydrogenase E1 component subunit beta: RALTA_B2010. Then: 3-Methyl-1-hydroxybutyl-ThPP + Enzyme N6-(lipoyl)lysine <=> [Dihydrolipoyllysine-residue (2-methylpropanoyl)transferase] S-(3-methylbutanoyl)dihydrolipoyllysine + Thiamin diphosphate (R07602, EC 1.2.4.4). Catalysed by 2-oxoisovalerate dehydrogenase E1 component subunit alpha: RALTA_B2009; 2-oxoisovalerate dehydrogenase E1 component subunit beta: RALTA_B2010.
3. [Dihydrolipoyllysine-residue (2-methylpropanoyl)transferase] S-(3-methylbutanoyl)dihydrolipoyllysine <=> 3-Methylbutanoyl-CoA + Enzyme N6-(dihydrolipoyl)lysine. 3-Methylbutanoyl-CoA + Enzyme N6-(dihydrolipoyl)lysine <=> CoA + [Dihydrolipoyllysine-residue (2-methylpropanoyl)transferase] S-(3-methylbutanoyl)dihydrolipoyllysine (R04097, EC 2.3.1.168). Catalysed by 2-oxoisovalerate dehydrogenase E2 component (dihydrolipoyl transacylase): RALTA_B2011.
4. Enzyme N6-(dihydrolipoyl)lysine <=> Enzyme N6-(lipoyl)lysine. Reaction R07618 (pdhL, lpdA2, pdhD2), as in step 6 of module M00009.
5. From the product of step 3: 3-Methylbutanoyl-CoA <=> 3-Methylcrotonyl-CoA. 3-Methylbutanoyl-CoA + FAD <=> 3-Methylcrotonyl-CoA + FADH2 (R04095, EC 1.3.8.4, 1.3.8.7). Catalysed by acyl-CoA dehydrogenase: RALTA_A1076, RALTA_A1989, RALTA_A2097, RALTA_B0534, RALTA_B0551, RALTA_B1526, RALTA_B1750; isovaleryl-CoA dehydrogenase: RALTA_A0110, RALTA_A2851.
6. 3-Methylcrotonyl-CoA <=> 3-Methylglutaconyl-CoA. ATP + 3-Methylcrotonyl-CoA + HCO3- <=> ADP + Orthophosphate + 3-Methylglutaconyl-CoA (R04138, EC 6.4.1.4). Catalysed by 3-methylcrotonyl-CoA carboxylase alpha subunit: RALTA_A0127, RALTA_A1550; 3-methylcrotonyl-CoA carboxylase beta subunit: RALTA_A0120, RALTA_A1549, RALTA_A2850.
7. 3-Methylglutaconyl-CoA <=> (S)-3-Hydroxy-3-methylglutaryl-CoA. (S)-3-Hydroxy-3-methylglutaryl-CoA <=> 3-Methylglutaconyl-CoA + H2O (R02085, EC 4.2.1.18). Catalysed by methylglutaconyl-CoA hydratase: RALTA_A0122.
8. (S)-3-Hydroxy-3-methylglutaryl-CoA <=> Acetoacetate. (S)-3-Hydroxy-3-methylglutaryl-CoA <=> Acetyl-CoA + Acetoacetate (R01360, EC 4.1.3.4). Catalysed by hydroxymethylglutaryl-CoA lyase: RALTA_A0129, RALTA_A1930, RALTA_B2209.

## Gluconeogenesis, oxaloacetate => fructose-6P (module M00003, complete in this genome)
1. Oxaloacetate <=> Phosphoenolpyruvate. GTP + Oxaloacetate <=> GDP + Phosphoenolpyruvate + CO2 (R00431, EC 4.1.1.32). Catalysed by phosphoenolpyruvate carboxykinase (GTP): pckG (RALTA_A3167). Alternatively: ITP + Oxaloacetate <=> IDP + Phosphoenolpyruvate + CO2 (R00726, EC 4.1.1.32). Catalysed by phosphoenolpyruvate carboxykinase (GTP): pckG.
2. Phosphoenolpyruvate <=> 2-Phospho-D-glycerate. 2-Phospho-D-glycerate <=> Phosphoenolpyruvate + H2O (R00658, EC 4.2.1.11). Catalysed by enolase 1/2/3: eno (RALTA_A1168).
3. 2-Phospho-D-glycerate <=> 3-Phospho-D-glycerate (R01518, EC 5.4.2.11). Catalysed by 2,3-bisphosphoglycerate-dependent phosphoglycerate mutase: gpmA (RALTA_A0276); 2,3-bisphosphoglycerate-dependent phosphoglycerate mutase: RALTA_A0449.
4. 3-Phospho-D-glycerate <=> 3-Phospho-D-glyceroyl phosphate. Reaction R01512 (pgk, cbbK), as in step 2 of module M00165.
5. 3-Phospho-D-glyceroyl phosphate <=> D-Glyceraldehyde 3-phosphate. Reaction R01061 (gapA, cbbG), as in step 3 of module M00165.
6. D-Glyceraldehyde 3-phosphate <=> Glycerone phosphate. Reaction R01015 (tpiA), as in step 4 of module M00165.
7. Glycerone phosphate + D-Glyceraldehyde 3-phosphate <=> D-Fructose 1,6-bisphosphate. Reaction R01068 (RALTA_B0294, fbaA, cbbA), as in step 5 of module M00165.
8. D-Fructose 1,6-bisphosphate <=> D-Fructose 6-phosphate. Reaction R00762 (cbbF, fbp), as in step 6 of module M00165.

## Deoxyribonucleotide biosynthesis, ADP/GDP/CDP/UDP => dATP/dGTP/dCTP/dUTP (module M00053, complete in this genome)
1. ADP <=> dADP. dADP + Thioredoxin disulfide + H2O <=> Thioredoxin + ADP (R02017, EC 1.17.4.1). Catalysed by ribonucleoside-diphosphate reductase alpha chain: RALTA_A1936, nrdA (RALTA_A2686); ribonucleoside-diphosphate reductase beta chain: nrdB (RALTA_A2685).
2. dADP <=> dATP. ATP + dADP <=> ADP + dATP (R01137, EC 2.7.4.6). Catalysed by nucleoside-diphosphate kinase: ndk (RALTA_A1913).
3. New starting compound: GDP <=> dGDP. dGDP + Thioredoxin disulfide + H2O <=> GDP + Thioredoxin (R02019, EC 1.17.4.1). Catalysed by ribonucleoside-diphosphate reductase alpha chain: RALTA_A1936, nrdA; ribonucleoside-diphosphate reductase beta chain: nrdB.
4. dGDP <=> dGTP. ATP + dGDP <=> ADP + dGTP (R01857, EC 2.7.4.6). Catalysed by nucleoside-diphosphate kinase: ndk.
5. New starting compound: CDP <=> dCDP. dCDP + Thioredoxin disulfide + H2O <=> Thioredoxin + CDP (R02024, EC 1.17.4.1). Catalysed by ribonucleoside-diphosphate reductase alpha chain: RALTA_A1936, nrdA; ribonucleoside-diphosphate reductase beta chain: nrdB.
6. dCDP <=> dCTP. ATP + dCDP <=> ADP + dCTP (R02326, EC 2.7.4.6). Catalysed by nucleoside-diphosphate kinase: ndk.
7. New starting compound: UDP <=> dUDP. dUDP + Thioredoxin disulfide + H2O <=> Thioredoxin + UDP (R02018, EC 1.17.4.1). Catalysed by ribonucleoside-diphosphate reductase alpha chain: RALTA_A1936, nrdA; ribonucleoside-diphosphate reductase beta chain: nrdB.
8. dUDP <=> dUTP. ATP + dUDP <=> ADP + dUTP (R02331, EC 2.7.4.6). Catalysed by nucleoside-diphosphate kinase: ndk.

## Ubiquinone biosynthesis, O2-independent, prokaryotes, chorismate (+ polyprenyl-PP) => ubiquinol (module M00989, complete in this genome)
1. Chorismate <=> 4-Hydroxybenzoate. 4-Hydroxybenzoate + Pyruvate <=> Chorismate (R01302, EC 4.1.3.40). Catalysed by chorismate lyase: RALTA_A2640.
2. 4-Hydroxybenzoate + all-trans-Polyprenyl diphosphate <=> 4-Hydroxy-3-polyprenylbenzoate. all-trans-Polyprenyl diphosphate + 4-Hydroxybenzoate <=> 4-Hydroxy-3-polyprenylbenzoate + Diphosphate (R05000, EC 2.5.1.39). Catalysed by 4-hydroxybenzoate polyprenyltransferase: ubiA (RALTA_A2582).
3. 4-Hydroxy-3-polyprenylbenzoate <=> 2-Polyprenylphenol. 2-Polyprenylphenol + CO2 <=> 4-Hydroxy-3-polyprenylbenzoate (R04985, EC 4.1.1.98). Catalysed by 4-hydroxy-3-polyprenylbenzoate decarboxylase: ubiD (RALTA_A2343); flavin prenyltransferase: ubiX2 (RALTA_A2799).
4. 2-Polyprenylphenol <=> 2-Polyprenyl-6-hydroxyphenol. 2-Polyprenylphenol + Prephenate + Acceptor <=> 2-Polyprenyl-6-hydroxyphenol + Phenylpyruvate + CO2 + Reduced acceptor (R13439, EC 1.97.1.15). Catalysed by 2-(all-trans-polyprenyl)phenol 6-hydroxylase (prephenate) UbiU: RALTA_B2094; 2-(all-trans-polyprenyl)phenol 6-hydroxylase (prephenate) UbiV: RALTA_B2093.
5. 2-Polyprenyl-6-hydroxyphenol <=> 2-Polyprenyl-6-methoxyphenol. 2-Polyprenyl-6-hydroxyphenol + S-Adenosyl-L-methionine <=> 2-Polyprenyl-6-methoxyphenol + S-Adenosyl-L-homocysteine (R08769, EC 2.1.1.222). Catalysed by 2-polyprenyl-6-hydroxyphenyl methylase / 3-demethylubiquinone-9 3-methyltransferase: ubiG (RALTA_A0768).
6. 2-Polyprenyl-6-methoxyphenol <=> 2-Methoxy-6-all-trans-polyprenyl-1,4-benzoquinol. 2-Polyprenyl-6-methoxyphenol + Prephenate + Acceptor <=> 2-Methoxy-6-all-trans-polyprenyl-1,4-benzoquinol + Phenylpyruvate + CO2 + Reduced acceptor (R13440, EC 1.97.1.15). Catalysed by 2-(all-trans-polyprenyl)phenol 6-hydroxylase (prephenate) UbiU: RALTA_B2094; 2-(all-trans-polyprenyl)phenol 6-hydroxylase (prephenate) UbiV: RALTA_B2093.
7. 2-Methoxy-6-all-trans-polyprenyl-1,4-benzoquinol <=> 5-Methoxy-2-methyl-3-(all-trans-polyprenyl)benzene-1,4-diol. S-Adenosyl-L-methionine + 2-Methoxy-6-all-trans-polyprenyl-1,4-benzoquinol <=> S-Adenosyl-L-homocysteine + 5-Methoxy-2-methyl-3-(all-trans-polyprenyl)benzene-1,4-diol (R09737, EC 2.1.1.201). Catalysed by demethylmenaquinone methyltransferase / 2-methoxy-6-polyprenyl-1,4-benzoquinol methylase: ubiE (RALTA_A0387).
8. 5-Methoxy-2-methyl-3-(all-trans-polyprenyl)benzene-1,4-diol <=> 3-Demethylubiquinol. 5-Methoxy-2-methyl-3-(all-trans-polyprenyl)benzene-1,4-diol + Prephenate + Acceptor <=> 3-Demethylubiquinol + Phenylpyruvate + CO2 + Reduced acceptor (R13441, EC 1.97.1.15). Catalysed by 2-(all-trans-polyprenyl)phenol 6-hydroxylase (prephenate) UbiU: RALTA_B2094; 2-(all-trans-polyprenyl)phenol 6-hydroxylase (prephenate) UbiV: RALTA_B2093.
9. 3-Demethylubiquinol <=> Ubiquinol. S-Adenosyl-L-methionine + 3-Demethylubiquinol <=> S-Adenosyl-L-homocysteine + Ubiquinol (R12657, EC 2.1.1.64). Catalysed by 2-polyprenyl-6-hydroxyphenyl methylase / 3-demethylubiquinone-9 3-methyltransferase: ubiG.

## PreQ1 biosynthesis, GTP => 7-Aminomethyl-7-deazaguanine (module M00988, complete in this genome)
1. GTP <=> Formamidopyrimidine nucleoside triphosphate. Reaction R00428 (RALTA_B1670, RALTA_A2234), as in step 1 of module M00126.
2. Formamidopyrimidine nucleoside triphosphate <=> 2,5-Diaminopyrimidine nucleoside triphosphate. Reaction R05046 (RALTA_B1670, RALTA_A2234), as in step 2 of module M00126.
3. 2,5-Diaminopyrimidine nucleoside triphosphate <=> 2,5-Diamino-6-(5'-triphosphoryl-3',4'-trihydroxy-2'-oxopentyl)-amino-4-oxopyrimidine. Reaction R05048 (RALTA_B1670, RALTA_A2234), as in step 3 of module M00126.
4. 2,5-Diamino-6-(5'-triphosphoryl-3',4'-trihydroxy-2'-oxopentyl)-amino-4-oxopyrimidine <=> 7,8-Dihydroneopterin 3'-triphosphate. Reaction R04639 (RALTA_B1670, RALTA_A2234), as in step 4 of module M00126.
5. 7,8-Dihydroneopterin 3'-triphosphate <=> 6-Carboxy-5,6,7,8-tetrahydropterin. 7,8-Dihydroneopterin 3'-triphosphate + H2O <=> 6-Carboxy-5,6,7,8-tetrahydropterin + Acetaldehyde + Triphosphate (R09959, EC 4.1.2.50). Catalysed by 6-pyruvoyltetrahydropterin/6-carboxytetrahydropterin synthase: RALTA_A1614.
6. 6-Carboxy-5,6,7,8-tetrahydropterin <=> 7-Carboxy-7-carbaguanine. 6-Carboxy-5,6,7,8-tetrahydropterin <=> 7-Carboxy-7-carbaguanine + Ammonia (R10002, EC 4.3.99.3). Catalysed by 7-carboxy-7-deazaguanine synthase: RALTA_A1615.
7. 7-Carboxy-7-carbaguanine <=> 7-Cyano-7-carbaguanine. 2 ATP + Ammonia + 7-Carboxy-7-carbaguanine <=> 2 AMP + 2 Diphosphate + 7-Cyano-7-carbaguanine (R09978, EC 6.3.4.20). Catalysed by 7-cyano-7-deazaguanine synthase: queC (RALTA_A2314).
8. 7-Cyano-7-carbaguanine <=> 7-Aminomethyl-7-carbaguanine. 7-Aminomethyl-7-carbaguanine + 2 NADP+ <=> 7-Cyano-7-carbaguanine + 2 NADPH + 2 H+ (R07605, EC 1.7.1.13). Catalysed by 7-cyano-7-deazaguanine reductase: queF (RALTA_A0368).

## Methylcitrate cycle (module M00982, complete in this genome)
1. Oxaloacetate + Propanoyl-CoA <=> 2-Methylcitrate. 2-Methylcitrate + CoA <=> Propanoyl-CoA + Oxaloacetate + H2O (R00931, EC 2.3.3.5). Catalysed by 2-methylcitrate synthase: prpC, prpC2.
2. 2-Methylcitrate <=> 2-Methyl-trans-aconitate. 2-Methylcitrate <=> 2-Methyl-trans-aconitate + H2O (R11263, EC 4.2.1.117). Catalysed by 2-methylcitrate dehydratase (2-methyl-trans-aconitate forming): acnA1 (RALTA_A1601).
